Pathway: Biosynthesis of secondary metabolites - Streptomyces laculatispora (part 1 of 2)
KEGG pathway slai01110
Organism: Streptomyces laculatispora (Prokaryotes > Bacteria > Actinomycetota > Streptomyces)
Genes are placed on KEGG's reference pathway by orthology. The organism may not use every step.
Only part of this genome's gene assignments is listed here.
Class: Pathway map

## Valine/isoleucine biosynthesis, pyruvate => valine / 2-oxobutanoate => isoleucine (module M00019, complete in this genome)
Step 1: Pyruvate <=> (S)-2-Acetolactate. (S)-2-Acetolactate + CO2 <=> 2 Pyruvate (R00226, EC 2.2.1.6). Catalysed by acetolactate synthase I/III small subunit: ilvN (P8A22_11040), ilvN (P8A22_33510).
Step 2: (S)-2-Acetolactate <=> 3-Hydroxy-3-methyl-2-oxobutanoic acid (R05071, EC 1.1.1.86). Catalysed by ketol-acid reductoisomerase: ilvC (P8A22_11035), ilvC (P8A22_33515).
Step 3: 3-Hydroxy-3-methyl-2-oxobutanoic acid <=> (R)-2,3-Dihydroxy-3-methylbutanoate. (R)-2,3-Dihydroxy-3-methylbutanoate + NADP+ <=> 3-Hydroxy-3-methyl-2-oxobutanoic acid + NADPH + H+ (R04440, EC 1.1.1.86). Catalysed by ketol-acid reductoisomerase: ilvC.
* Alternative to steps 2-3: (S)-2-Acetolactate => (R)-2,3-Dihydroxy-3-methylbutanoate. (R)-2,3-Dihydroxy-3-methylbutanoate + NADP+ <=> (S)-2-Acetolactate + NADPH + H+ (R04439, EC 1.1.1.86). Catalysed by ketol-acid reductoisomerase: ilvC.
Step 4: (R)-2,3-Dihydroxy-3-methylbutanoate <=> 3-Methyl-2-oxobutanoic acid. (R)-2,3-Dihydroxy-3-methylbutanoate <=> 3-Methyl-2-oxobutanoic acid + H2O (R04441, EC 4.2.1.9). Catalysed by dihydroxy-acid dehydratase: ilvD (P8A22_22145).
Step 5: 3-Methyl-2-oxobutanoic acid <=> L-Valine. L-Valine + 2-Oxoglutarate <=> 3-Methyl-2-oxobutanoic acid + L-Glutamate (R01214, EC 2.6.1.42). Catalysed by branched-chain amino acid aminotransferase: P8A22_32255.
Step 6: New starting compound: 2-Oxobutanoate <=> (S)-2-Aceto-2-hydroxybutanoate. Pyruvate + 2-Oxobutanoate <=> (S)-2-Aceto-2-hydroxybutanoate + CO2 (R08648, EC 2.2.1.6). Catalysed by acetolactate synthase I/III small subunit: ilvN.
Step 7: (S)-2-Aceto-2-hydroxybutanoate <=> (R)-3-Hydroxy-3-methyl-2-oxopentanoate (R05069, EC 1.1.1.86). Catalysed by ketol-acid reductoisomerase: ilvC.
Step 8: (R)-3-Hydroxy-3-methyl-2-oxopentanoate <=> (R)-2,3-Dihydroxy-3-methylpentanoate. (R)-2,3-Dihydroxy-3-methylpentanoate + NADP+ <=> (R)-3-Hydroxy-3-methyl-2-oxopentanoate + NADPH + H+ (R05068, EC 1.1.1.86). Catalysed by ketol-acid reductoisomerase: ilvC.
Step 9: (R)-2,3-Dihydroxy-3-methylpentanoate <=> (S)-3-Methyl-2-oxopentanoic acid. (R)-2,3-Dihydroxy-3-methylpentanoate <=> (S)-3-Methyl-2-oxopentanoic acid + H2O (R05070, EC 4.2.1.9). Catalysed by dihydroxy-acid dehydratase: ilvD.
Step 10: (S)-3-Methyl-2-oxopentanoic acid <=> L-Isoleucine. L-Isoleucine + 2-Oxoglutarate <=> (S)-3-Methyl-2-oxopentanoic acid + L-Glutamate (R02199, EC 2.6.1.42). Catalysed by branched-chain amino acid aminotransferase: P8A22_32255.

## C5 isoprenoid biosynthesis, non-mevalonate pathway (module M00096, complete in this genome)
Step 1: D-Glyceraldehyde 3-phosphate + Pyruvate <=> 1-Deoxy-D-xylulose 5-phosphate. Pyruvate + D-Glyceraldehyde 3-phosphate <=> 1-Deoxy-D-xylulose 5-phosphate + CO2 (R05636, EC 2.2.1.7). Catalysed by 1-deoxy-D-xylulose-5-phosphate synthase: dxs (P8A22_04055), dxs (P8A22_07935).
Step 2: 1-Deoxy-D-xylulose 5-phosphate <=> 2-C-Methyl-D-erythritol 4-phosphate. 2-C-Methyl-D-erythritol 4-phosphate + NADP+ <=> 1-Deoxy-D-xylulose 5-phosphate + NADPH + H+ (R05688, EC 1.1.1.267). Catalysed by 1-deoxy-D-xylulose-5-phosphate reductoisomerase: dxr (P8A22_10050).
Step 3: 2-C-Methyl-D-erythritol 4-phosphate <=> 4-(Cytidine 5'-diphospho)-2-C-methyl-D-erythritol. 2-C-Methyl-D-erythritol 4-phosphate + CTP <=> 4-(Cytidine 5'-diphospho)-2-C-methyl-D-erythritol + Diphosphate (R05633, EC 2.7.7.60). Catalysed by 2-C-methyl-D-erythritol 4-phosphate cytidylyltransferase: ispD (P8A22_17660).
Step 4: 4-(Cytidine 5'-diphospho)-2-C-methyl-D-erythritol <=> 2-Phospho-4-(cytidine 5'-diphospho)-2-C-methyl-D-erythritol. 4-(Cytidine 5'-diphospho)-2-C-methyl-D-erythritol + ATP <=> 2-Phospho-4-(cytidine 5'-diphospho)-2-C-methyl-D-erythritol + ADP (R05634, EC 2.7.1.148). Catalysed by 4-diphosphocytidyl-2-C-methyl-D-erythritol kinase: P8A22_23325.
Step 5: 2-Phospho-4-(cytidine 5'-diphospho)-2-C-methyl-D-erythritol <=> 2-C-Methyl-D-erythritol 2,4-cyclodiphosphate. 2-Phospho-4-(cytidine 5'-diphospho)-2-C-methyl-D-erythritol <=> 2-C-Methyl-D-erythritol 2,4-cyclodiphosphate + CMP (R05637, EC 4.6.1.12). Catalysed by 2-C-methyl-D-erythritol 2,4-cyclodiphosphate synthase: ispF (P8A22_17655).
Step 6: 2-C-Methyl-D-erythritol 2,4-cyclodiphosphate <=> 1-Hydroxy-2-methyl-2-butenyl 4-diphosphate. 2-C-Methyl-D-erythritol 2,4-cyclodiphosphate + 2 Reduced ferredoxin <=> 1-Hydroxy-2-methyl-2-butenyl 4-diphosphate + H2O + 2 Oxidized ferredoxin (R08689, EC 1.17.7.1). Catalysed by (E)-4-hydroxy-3-methylbut-2-enyl-diphosphate synthase: ispG (P8A22_04060), ispG (P8A22_10040). Alternatively: 1-Hydroxy-2-methyl-2-butenyl 4-diphosphate + H2O + Oxidized flavodoxin <=> 2-C-Methyl-D-erythritol 2,4-cyclodiphosphate + Reduced flavodoxin (R10859, EC 1.17.7.3). Catalysed by (E)-4-hydroxy-3-methylbut-2-enyl-diphosphate synthase: ispG.
Step 7: 1-Hydroxy-2-methyl-2-butenyl 4-diphosphate <=> Isopentenyl diphosphate. 1-Hydroxy-2-methyl-2-butenyl 4-diphosphate + 2 Reduced ferredoxin + 2 H+ <=> Isopentenyl diphosphate + 2 Oxidized ferredoxin + H2O (R05884, EC 1.17.7.4). Catalysed by 4-hydroxy-3-methylbut-2-en-1-yl diphosphate reductase: P8A22_13605.
Step 8: Isopentenyl diphosphate <=> Dimethylallyl diphosphate (R01123, EC 5.3.3.2). Catalysed by isopentenyl-diphosphate Delta-isomerase: idi (P8A22_04150).

## Histidine biosynthesis, PRPP => histidine (module M00026, complete in this genome)
Step 1: 5-Phospho-alpha-D-ribose 1-diphosphate <=> 1-(5-Phospho-D-ribosyl)-ATP. 1-(5-Phospho-D-ribosyl)-ATP + Diphosphate <=> ATP + 5-Phospho-alpha-D-ribose 1-diphosphate (R01071, EC 2.4.2.17). Catalysed by ATP phosphoribosyltransferase: hisG (P8A22_32865).
Step 2: 1-(5-Phospho-D-ribosyl)-ATP <=> Phosphoribosyl-AMP. Reaction R04035.
Step 3: Phosphoribosyl-AMP <=> 5-(5-Phospho-D-ribosylaminoformimino)-1-(5-phosphoribosyl)-imidazole-4-carboxamide. Phosphoribosyl-AMP + H2O <=> 5-(5-Phospho-D-ribosylaminoformimino)-1-(5-phosphoribosyl)-imidazole-4-carboxamide (R04037, EC 3.5.4.19). Catalysed by phosphoribosyl-AMP cyclohydrolase: hisI (P8A22_29070).
Step 4: 5-(5-Phospho-D-ribosylaminoformimino)-1-(5-phosphoribosyl)-imidazole-4-carboxamide <=> N-(5'-Phospho-D-1'-ribulosylformimino)-5-amino-1-(5''-phospho-D-ribosyl)-4-imidazolecarboxamide (R04640, EC 5.3.1.16). Catalysed by phosphoribosyl isomerase A: priA (P8A22_29020).
Step 5: N-(5'-Phospho-D-1'-ribulosylformimino)-5-amino-1-(5''-phospho-D-ribosyl)-4-imidazolecarboxamide <=> D-erythro-1-(Imidazol-4-yl)glycerol 3-phosphate. N-(5'-Phospho-D-1'-ribulosylformimino)-5-amino-1-(5''-phospho-D-ribosyl)-4-imidazolecarboxamide + L-Glutamine <=> D-erythro-1-(Imidazol-4-yl)glycerol 3-phosphate + 1-(5'-Phosphoribosyl)-5-amino-4-imidazolecarboxamide + L-Glutamate (R04558, EC 4.3.2.10). Catalysed by imidazole glycerol-phosphate synthase subunit HisF: hisF (P8A22_29030); imidazole glycerol-phosphate synthase subunit HisH: hisH (P8A22_29015).
Step 6: D-erythro-1-(Imidazol-4-yl)glycerol 3-phosphate <=> 3-(Imidazol-4-yl)-2-oxopropyl phosphate. D-erythro-1-(Imidazol-4-yl)glycerol 3-phosphate <=> 3-(Imidazol-4-yl)-2-oxopropyl phosphate + H2O (R03457, EC 4.2.1.19). Catalysed by imidazoleglycerol-phosphate dehydratase: hisB (P8A22_29005).
Step 7: 3-(Imidazol-4-yl)-2-oxopropyl phosphate <=> L-Histidinol phosphate. Reaction R03243.
Step 8: L-Histidinol phosphate <=> L-Histidinol. L-Histidinol phosphate + H2O <=> L-Histidinol + Orthophosphate (R03013, EC 3.1.3.15). Catalysed by histidinol-phosphatase: hisN (P8A22_12755).
Step 9: L-Histidinol <=> L-Histidinal. L-Histidinol + NAD+ <=> L-Histidinal + NADH + H+ (R03012, EC 1.1.1.23). Catalysed by histidinol dehydrogenase: hisD (P8A22_28995).
Step 10: L-Histidinal <=> L-Histidine. L-Histidinal + H2O + NAD+ <=> L-Histidine + NADH + H+ (R01163, EC 1.1.1.23). Catalysed by histidinol dehydrogenase: hisD.

## Riboflavin biosynthesis, plants and bacteria, GTP => riboflavin/FMN/FAD (module M00125, complete in this genome)
Step 1: GTP <=> 2,5-Diamino-6-(5-phospho-D-ribosylamino)pyrimidin-4(3H)-one. Reaction R00425.
Step 2: 2,5-Diamino-6-(5-phospho-D-ribosylamino)pyrimidin-4(3H)-one <=> 5-Amino-6-(5'-phosphoribosylamino)uracil. 2,5-Diamino-6-(5-phospho-D-ribosylamino)pyrimidin-4(3H)-one + H2O <=> 5-Amino-6-(5'-phosphoribosylamino)uracil + Ammonia (R03459, EC 3.5.4.26). Catalysed by diaminohydroxyphosphoribosylaminopyrimidine deaminase / 5-amino-6-(5-phosphoribosylamino)uracil reductase: ribD (P8A22_32835).
Step 3: 5-Amino-6-(5'-phosphoribosylamino)uracil <=> 5-Amino-6-(5'-phospho-D-ribitylamino)uracil. 5-Amino-6-(5'-phospho-D-ribitylamino)uracil + NADP+ <=> 5-Amino-6-(5'-phosphoribosylamino)uracil + NADPH + H+ (R03458, EC 1.1.1.193). Catalysed by diaminohydroxyphosphoribosylaminopyrimidine deaminase / 5-amino-6-(5-phosphoribosylamino)uracil reductase: ribD.
Step 4: 5-Amino-6-(5'-phospho-D-ribitylamino)uracil <=> 5-Amino-6-(1-D-ribitylamino)uracil. Reaction R07280.
Step 5: New starting compound: D-Ribulose 5-phosphate <=> L-3,4-Dihydroxybutan-2-one 4-phosphate. Reaction R07281.
Step 6: 5-Amino-6-(1-D-ribitylamino)uracil + L-3,4-Dihydroxybutan-2-one 4-phosphate <=> 6,7-Dimethyl-8-(D-ribityl)lumazine. 5-Amino-6-(1-D-ribitylamino)uracil + L-3,4-Dihydroxybutan-2-one 4-phosphate <=> 6,7-Dimethyl-8-(D-ribityl)lumazine + 2 H2O + Orthophosphate (R04457, EC 2.5.1.78). Catalysed by 6,7-dimethyl-8-ribityllumazine synthase: ribH (P8A22_32855).
Step 7: 6,7-Dimethyl-8-(D-ribityl)lumazine <=> Riboflavin. Reaction R00066.
Step 8: Riboflavin <=> FMN. ATP + Riboflavin <=> ADP + FMN (R00549, EC 2.7.1.26). Catalysed by riboflavin kinase / FMN adenylyltransferase: P8A22_09965.
Step 9: FMN <=> FAD. ATP + FMN <=> Diphosphate + FAD (R00161, EC 2.7.7.2). Catalysed by riboflavin kinase / FMN adenylyltransferase: P8A22_09965.

## Heme biosynthesis, plants and bacteria, glutamate => heme (module M00121, complete in this genome)
Step 1: L-Glutamate <=> L-Glutamyl-tRNA(Glu). tRNA(Glu) + L-Glutamate + ATP <=> L-Glutamyl-tRNA(Glu) + Diphosphate + AMP (R05578, EC 6.1.1.17). Catalysed by glutamyl-tRNA synthetase: gltX (P8A22_10680).
Step 2: L-Glutamyl-tRNA(Glu) <=> (S)-4-Amino-5-oxopentanoate. Reaction R04109.
Step 3: (S)-4-Amino-5-oxopentanoate <=> 5-Aminolevulinate. Reaction R02272.
Step 4: 5-Aminolevulinate <=> Porphobilinogen. 2 5-Aminolevulinate <=> Porphobilinogen + 2 H2O (R00036, EC 4.2.1.24). Catalysed by porphobilinogen synthase: hemB (P8A22_22285).
Step 5: Porphobilinogen <=> Hydroxymethylbilane. 4 Porphobilinogen + H2O <=> Hydroxymethylbilane + 4 Ammonia (R00084, EC 2.5.1.61). Catalysed by hydroxymethylbilane synthase: hemC (P8A22_01170), hemC (P8A22_22275).
Step 6: Hydroxymethylbilane <=> Uroporphyrinogen III. Reaction R03165.
Step 7: Uroporphyrinogen III <=> Coproporphyrinogen III. Uroporphyrinogen III <=> Coproporphyrinogen III + 4 CO2 (R03197, EC 4.1.1.37). Catalysed by uroporphyrinogen decarboxylase: hemE (P8A22_07890).
Step 8: Coproporphyrinogen III <=> Protoporphyrinogen IX. Reaction R03220 or R06895.
Step 9: Protoporphyrinogen IX <=> Protoporphyrin. Protoporphyrinogen IX + 3 Oxygen <=> Protoporphyrin + 3 Hydrogen peroxide (R03222, EC 1.3.3.4). Catalysed by protoporphyrinogen/coproporphyrinogen III oxidase: hemG (P8A22_07870).
Step 10: Protoporphyrin <=> Heme. Reaction R00310.

## dTDP-L-Rha biosynthesis, Glc-1P => dTDP-L-Rha (module M00793, complete in this genome)
Step 1: D-Glucose 1-phosphate <=> dTDP-glucose. dTTP + D-Glucose 1-phosphate <=> Diphosphate + dTDP-glucose (R02328, EC 2.7.7.24). Catalysed by glucose-1-phosphate thymidylyltransferase: P8A22_08920, P8A22_09000, P8A22_26380.
Step 2: dTDP-glucose <=> dTDP-4-oxo-6-deoxy-D-glucose. dTDP-glucose <=> dTDP-4-oxo-6-deoxy-D-glucose + H2O (R06513, EC 4.2.1.46). Catalysed by dTDP-glucose 4,6-dehydratase: rfbB (P8A22_08995), rfbB (P8A22_26385).
Step 3: dTDP-4-oxo-6-deoxy-D-glucose <=> dTDP-4-dehydro-beta-L-rhamnose (R06514, EC 5.1.3.13). Catalysed by dTDP-4-dehydrorhamnose 3,5-epimerase: rfbC (P8A22_26395).
Step 4: dTDP-4-dehydro-beta-L-rhamnose <=> dTDP-L-rhamnose. dTDP-L-rhamnose + NADP+ <=> dTDP-4-dehydro-beta-L-rhamnose + NADPH + H+ (R02777, EC 1.1.1.133). Catalysed by dTDP-4-dehydrorhamnose reductase: rfbD (P8A22_26390).

## C10-C20 isoprenoid biosynthesis, bacteria (module M00364, complete in this genome)
Step 1: Dimethylallyl diphosphate + Isopentenyl diphosphate <=> Geranyl diphosphate. Dimethylallyl diphosphate + Isopentenyl diphosphate <=> Diphosphate + Geranyl diphosphate (R01658, EC 2.5.1.1). Catalysed by geranylgeranyl diphosphate synthase, type I: P8A22_01870, P8A22_04080, P8A22_12540, P8A22_34525, P8A22_35170.
Step 2: Geranyl diphosphate + Isopentenyl diphosphate <=> trans,trans-Farnesyl diphosphate. Geranyl diphosphate + Isopentenyl diphosphate <=> Diphosphate + trans,trans-Farnesyl diphosphate (R02003, EC 2.5.1.10). Catalysed by geranylgeranyl diphosphate synthase, type I: P8A22_01870, P8A22_04080, P8A22_12540, P8A22_34525, P8A22_35170.
Step 3: trans,trans-Farnesyl diphosphate + Isopentenyl diphosphate <=> Geranylgeranyl diphosphate. trans,trans-Farnesyl diphosphate + Isopentenyl diphosphate <=> Diphosphate + Geranylgeranyl diphosphate (R02061, EC 2.5.1.29). Catalysed by geranylgeranyl diphosphate synthase, type I: P8A22_01870, P8A22_04080, P8A22_12540, P8A22_34525, P8A22_35170.

## Pantothenate biosynthesis, valine/L-aspartate => pantothenate (module M00119, complete in this genome)
Step 1: L-Valine <=> 3-Methyl-2-oxobutanoic acid. Reaction R01214 (P8A22_32255), as in step 5 of module M00019.
Step 2: 3-Methyl-2-oxobutanoic acid <=> 2-Dehydropantoate. 5,10-Methylenetetrahydrofolate + 3-Methyl-2-oxobutanoic acid + H2O <=> Tetrahydrofolate + 2-Dehydropantoate (R01226, EC 2.1.2.11). Catalysed by 3-methyl-2-oxobutanoate hydroxymethyltransferase: panB (P8A22_28000).
Step 3: 2-Dehydropantoate <=> (R)-Pantoate. Reaction R02472.
Step 4: New starting compound: L-Aspartate <=> beta-Alanine. Reaction R00489.
Step 5: (R)-Pantoate + beta-Alanine <=> Pantothenate. ATP + (R)-Pantoate + beta-Alanine <=> AMP + Diphosphate + Pantothenate (R02473, EC 6.3.2.1). Catalysed by pantoate--beta-alanine ligase: panC (P8A22_21995).

## Leucine biosynthesis, 2-oxoisovalerate => 2-oxoisocaproate (module M00432, complete in this genome)
Step 1: 3-Methyl-2-oxobutanoic acid + Acetyl-CoA <=> alpha-Isopropylmalate. alpha-Isopropylmalate + CoA <=> Acetyl-CoA + 3-Methyl-2-oxobutanoic acid + H2O (R01213, EC 2.3.3.13). Catalysed by 2-isopropylmalate synthase: P8A22_25310.
Step 2: alpha-Isopropylmalate <=> (2R,3S)-3-Isopropylmalate. alpha-Isopropylmalate <=> 2-Isopropylmaleate + H2O (R03968, EC 4.2.1.33). Catalysed by 3-isopropylmalate/(R)-2-methylmalate dehydratase large subunit: leuC (P8A22_10640); 3-isopropylmalate/(R)-2-methylmalate dehydratase small subunit: leuD (P8A22_10635). Then: (2R,3S)-3-Isopropylmalate <=> 2-Isopropylmaleate + H2O (R04001, EC 4.2.1.33). Catalysed by 3-isopropylmalate/(R)-2-methylmalate dehydratase large subunit: leuC; 3-isopropylmalate/(R)-2-methylmalate dehydratase small subunit: leuD.
Step 3: (2R,3S)-3-Isopropylmalate => 4-Methyl-2-oxopentanoate. Reaction R04426 then R01652.

## Ornithine-ammonia cycle (module M00978, complete in this genome)
Step 1: Ammonia <=> L-Glutamine. ATP + L-Glutamate + Ammonia <=> ADP + Orthophosphate + L-Glutamine (R00253, EC 6.3.1.2). Catalysed by glutamine synthetase: glnA (P8A22_28055), glnII (P8A22_28205), glnA (P8A22_28250), P8A22_31850.
Step 2: L-Glutamine <=> Carbamoyl phosphate. 2 ATP + L-Glutamine + HCO3- + H2O <=> 2 ADP + Orthophosphate + L-Glutamate + Carbamoyl phosphate (R00575, EC 6.3.5.5). Catalysed by carbamoyl-phosphate synthase large subunit: carB (P8A22_32635); carbamoyl-phosphate synthase small subunit: carA (P8A22_32630).
Step 3: Carbamoyl phosphate <=> L-Citrulline. Reaction R01398.
Step 4: L-Citrulline <=> N-(L-Arginino)succinate. Reaction R01954.
Step 5: N-(L-Arginino)succinate <=> L-Arginine. N-(L-Arginino)succinate <=> Fumarate + L-Arginine (R01086, EC 4.3.2.1). Catalysed by argininosuccinate lyase: argH (P8A22_32110), argH (P8A22_33490).
Step 6: L-Arginine <=> CO2 + Ammonia. Reaction R13308.

## Lysine biosynthesis, DAP aminotransferase pathway, aspartate => lysine (module M00527, partly present)
Step 1: L-Aspartate <=> 4-Phospho-L-aspartate. ATP + L-Aspartate <=> ADP + 4-Phospho-L-aspartate (R00480, EC 2.7.2.4). Catalysed by aspartate kinase: P8A22_21260.
Step 2: 4-Phospho-L-aspartate <=> L-Aspartate 4-semialdehyde. L-Aspartate 4-semialdehyde + Orthophosphate + NADP+ <=> 4-Phospho-L-aspartate + NADPH + H+ (R02291, EC 1.2.1.11). Catalysed by aspartate-semialdehyde dehydrogenase: P8A22_21265.
Step 3: L-Aspartate 4-semialdehyde <=> (2S,4S)-4-Hydroxy-2,3,4,5-tetrahydrodipicolinate. L-Aspartate 4-semialdehyde + Pyruvate <=> (2S,4S)-4-Hydroxy-2,3,4,5-tetrahydrodipicolinate + H2O (R10147, EC 4.3.3.7). Catalysed by 4-hydroxy-tetrahydrodipicolinate synthase: P8A22_07165.
Step 4: (2S,4S)-4-Hydroxy-2,3,4,5-tetrahydrodipicolinate <=> 2,3,4,5-Tetrahydrodipicolinate. 2,3,4,5-Tetrahydrodipicolinate + NAD+ + H2O <=> (2S,4S)-4-Hydroxy-2,3,4,5-tetrahydrodipicolinate + NADH + H+ (R04198, EC 1.17.1.8). Catalysed by 4-hydroxy-tetrahydrodipicolinate reductase: dapB (P8A22_09865). Alternatively: 2,3,4,5-Tetrahydrodipicolinate + NADP+ + H2O <=> (2S,4S)-4-Hydroxy-2,3,4,5-tetrahydrodipicolinate + NADPH + H+ (R04199, EC 1.17.1.8). Catalysed by 4-hydroxy-tetrahydrodipicolinate reductase: dapB.
Step 5: 2,3,4,5-Tetrahydrodipicolinate <=> LL-2,6-Diaminoheptanedioate. Reaction R07613.
Step 6: LL-2,6-Diaminoheptanedioate <=> meso-2,6-Diaminoheptanedioate (R02735, EC 5.1.1.7). Catalysed by diaminopimelate epimerase: dapF (P8A22_09605).
Step 7: meso-2,6-Diaminoheptanedioate <=> L-Lysine. meso-2,6-Diaminoheptanedioate <=> L-Lysine + CO2 (R00451, EC 4.1.1.20). Catalysed by diaminopimelate decarboxylase: lysA (P8A22_12030).

## Shikimate pathway, phosphoenolpyruvate + erythrose-4P => chorismate (module M00022, partly present)
Step 1: Phosphoenolpyruvate + D-Erythrose 4-phosphate <=> 2-Dehydro-3-deoxy-D-arabino-heptonate 7-phosphate. Phosphoenolpyruvate + D-Erythrose 4-phosphate + H2O <=> 2-Dehydro-3-deoxy-D-arabino-heptonate 7-phosphate + Orthophosphate (R01826, EC 2.5.1.54). Catalysed by 3-deoxy-7-phosphoheptulonate synthase: P8A22_28655.
Step 2: 2-Dehydro-3-deoxy-D-arabino-heptonate 7-phosphate <=> 3-Dehydroquinate. 2-Dehydro-3-deoxy-D-arabino-heptonate 7-phosphate <=> 3-Dehydroquinate + Orthophosphate (R03083, EC 4.2.3.4). Catalysed by shikimate kinase / 3-dehydroquinate synthase: aroB (P8A22_32575).
Step 3: 3-Dehydroquinate <=> 3-Dehydroshikimate. 3-Dehydroquinate <=> 3-Dehydroshikimate + H2O (R03084, EC 4.2.1.10). Catalysed by 3-dehydroquinate dehydratase II: aroQ (P8A22_32580).
Step 4: 3-Dehydroshikimate <=> Shikimate. Reaction R02413.
Step 5: Shikimate <=> Shikimate 3-phosphate. ATP + Shikimate <=> ADP + Shikimate 3-phosphate (R02412, EC 2.7.1.71). Catalysed by shikimate kinase / 3-dehydroquinate synthase: aroB.
Step 6: Shikimate 3-phosphate <=> 5-O-(1-Carboxyvinyl)-3-phosphoshikimate. Phosphoenolpyruvate + Shikimate 3-phosphate <=> Orthophosphate + 5-O-(1-Carboxyvinyl)-3-phosphoshikimate (R03460, EC 2.5.1.19). Catalysed by 3-phosphoshikimate 1-carboxyvinyltransferase: aroA (P8A22_10060), aroA (P8A22_12735).
Step 7: 5-O-(1-Carboxyvinyl)-3-phosphoshikimate <=> Chorismate. 5-O-(1-Carboxyvinyl)-3-phosphoshikimate <=> Chorismate + Orthophosphate (R01714, EC 4.2.3.5). Catalysed by chorismate synthase: aroC (P8A22_32570).

## Tryptophan biosynthesis, chorismate => tryptophan (module M00023, partly present)
Step 1: Chorismate <=> Anthranilate. Chorismate + Ammonia <=> Anthranilate + Pyruvate + H2O (R00985, EC 4.1.3.27). Catalysed by anthranilate synthase component I: P8A22_29075. Alternatively: Chorismate + L-Glutamine <=> Anthranilate + Pyruvate + L-Glutamate (R00986, EC 4.1.3.27). Catalysed by anthranilate synthase component I: P8A22_29075.
Step 2: Anthranilate <=> N-(5-Phospho-D-ribosyl)anthranilate. N-(5-Phospho-D-ribosyl)anthranilate + Diphosphate <=> Anthranilate + 5-Phospho-alpha-D-ribose 1-diphosphate (R01073, EC 2.4.2.18). Catalysed by anthranilate phosphoribosyltransferase: trpD (P8A22_28520).
Step 3: N-(5-Phospho-D-ribosyl)anthranilate <=> 1-(2-Carboxyphenylamino)-1-deoxy-D-ribulose 5-phosphate (R03509, EC 5.3.1.24). Catalysed by phosphoribosyl isomerase A: priA.
Step 4: 1-(2-Carboxyphenylamino)-1-deoxy-D-ribulose 5-phosphate <=> Indoleglycerol phosphate. 1-(2-Carboxyphenylamino)-1-deoxy-D-ribulose 5-phosphate <=> Indoleglycerol phosphate + CO2 + H2O (R03508, EC 4.1.1.48). Catalysed by indole-3-glycerol phosphate synthase: trpC (P8A22_29095).
Step 5: Indoleglycerol phosphate <=> L-Tryptophan. L-Serine + Indoleglycerol phosphate <=> L-Tryptophan + D-Glyceraldehyde 3-phosphate + H2O (R02722, EC 4.2.1.20). Catalysed by tryptophan synthase alpha chain: trpA (P8A22_29110); tryptophan synthase beta chain: trpB (P8A22_29105).

## Glyoxylate cycle (module M00012, partly present)
Step 1: Acetyl-CoA + Oxaloacetate <=> Citrate. Citrate + CoA <=> Acetyl-CoA + H2O + Oxaloacetate (R00351, EC 2.3.3.1). Catalysed by citrate synthase: P8A22_09395.
Step 2: Citrate <=> cis-Aconitate. Citrate <=> cis-Aconitate + H2O (R01325, EC 4.2.1.3). Catalysed by aconitate hydratase A / 2-methylisocitrate dehydratase: acnA (P8A22_08010).
Step 3: cis-Aconitate <=> Isocitrate. Isocitrate <=> cis-Aconitate + H2O (R01900, EC 4.2.1.3). Catalysed by aconitate hydratase A / 2-methylisocitrate dehydratase: acnA.
Step 4: Isocitrate <=> Glyoxylate. Reaction R00479.
Step 5: Acetyl-CoA + Glyoxylate <=> (S)-Malate. (S)-Malate + CoA <=> Acetyl-CoA + H2O + Glyoxylate (R00472, EC 2.3.3.9). Catalysed by malate synthase: aceB (P8A22_06560).
Step 6: (S)-Malate <=> Oxaloacetate. (S)-Malate + NAD+ <=> Oxaloacetate + NADH + H+ (R00342, EC 1.1.1.37). Catalysed by malate dehydrogenase: P8A22_14930.

## Siroheme biosynthesis, glutamyl-tRNA => siroheme (module M00846, partly present)
Step 1: L-Glutamyl-tRNA(Glu) <=> (S)-4-Amino-5-oxopentanoate. Reaction R04109.
Step 2: (S)-4-Amino-5-oxopentanoate <=> 5-Aminolevulinate. Reaction R02272.
Step 3: 5-Aminolevulinate <=> Porphobilinogen. Reaction R00036 (hemB), as in step 4 of module M00121.
Step 4: Porphobilinogen <=> Hydroxymethylbilane. Reaction R00084 (hemC), as in step 5 of module M00121.
Step 5: Hydroxymethylbilane <=> Uroporphyrinogen III. Reaction R03165.
Step 6: Uroporphyrinogen III <=> Precorrin 2. 2 S-Adenosyl-L-methionine + Uroporphyrinogen III <=> 2 S-Adenosyl-L-homocysteine + Precorrin 2 (R03194, EC 2.1.1.107). Catalysed by uroporphyrin-III C-methyltransferase / precorrin-2 dehydrogenase / sirohydrochlorin ferrochelatase: cobA (P8A22_32195).
Step 7: Precorrin 2 <=> Sirohydrochlorin. Precorrin 2 + NAD+ <=> Sirohydrochlorin + NADH + H+ (R03947, EC 1.3.1.76). Catalysed by uroporphyrin-III C-methyltransferase / precorrin-2 dehydrogenase / sirohydrochlorin ferrochelatase: cobA.
Step 8: Sirohydrochlorin <=> Siroheme. Siroheme + 2 H+ <=> Fe2+ + Sirohydrochlorin (R02864, EC 4.99.1.4). Catalysed by uroporphyrin-III C-methyltransferase / precorrin-2 dehydrogenase / sirohydrochlorin ferrochelatase: cobA.

## Trehalose biosynthesis, D-glucose-1P => trehalose (module M00565, partly present)
Step 1: D-Glucose 1-phosphate <=> ADP-glucose. Reaction R00948.
Step 2: ADP-glucose <=> Amylose. Reaction R02421.
Step 3: Amylose <=> Starch (R02110, EC 2.4.1.18). Catalysed by 1,4-alpha-glucan branching enzyme: glgB (P8A22_11620).
Step 4: Starch <=> Maltodextrin. Starch + n H2O <=> (n+1) Maltodextrin (R11261, EC 3.2.1.68). Catalysed by isoamylase: glgX (P8A22_07375), glgX (P8A22_11545).
Step 5: Maltodextrin <=> 1-alpha-D-[(1->4)-alpha-D-Glucosyl](n-1)-alpha-D-glucopyranoside (R01824, EC 5.4.99.15). Catalysed by (1->4)-alpha-D-glucan 1-alpha-D-glucosylmutase: treY (P8A22_07380).
Step 6: 1-alpha-D-[(1->4)-alpha-D-Glucosyl](n-1)-alpha-D-glucopyranoside <=> alpha,alpha-Trehalose. 1-alpha-D-[(1->4)-alpha-D-Glucosyl](n-1)-alpha-D-glucopyranoside + H2O <=> alpha,alpha-Trehalose + Maltodextrin (R11256, EC 3.2.1.141). Catalysed by maltooligosyltrehalose trehalohydrolase: treZ (P8A22_07485).

## dTDP-D-forosamine biosynthesis (module M00802, partly present)
Step 1: dTDP-4-oxo-6-deoxy-D-glucose <=> dTDP-3,4-dioxo-2,6-dideoxy-D-glucose. dTDP-4-oxo-6-deoxy-D-glucose <=> dTDP-3,4-dioxo-2,6-dideoxy-D-glucose + H2O (R05518, EC 4.2.1.159). Catalysed by dTDP-4-dehydro-6-deoxy-alpha-D-glucopyranose 2,3-dehydratase: P8A22_08980.
Step 2: dTDP-3,4-dioxo-2,6-dideoxy-D-glucose <=> dTDP-4-oxo-2,6-dideoxy-D-glucose. dTDP-3,4-dioxo-2,6-dideoxy-D-glucose + NADPH + H+ <=> dTDP-4-oxo-2,6-dideoxy-D-glucose + NADP+ (R05526, EC 1.1.1.384). Catalysed by dTDP-3,4-didehydro-2,6-dideoxy-alpha-D-glucose 3-reductase: P8A22_08975.
Step 3: dTDP-4-oxo-2,6-dideoxy-D-glucose <=> dTDP-4-oxo-2,3,6-trideoxy-D-glucose. dTDP-4-oxo-2,6-dideoxy-D-glucose + Reduced ferredoxin + H+ <=> dTDP-4-oxo-2,3,6-trideoxy-D-glucose + H2O + Oxidized ferredoxin (R08930, EC 4.2.1.164). Catalysed by dTDP-4-dehydro-2,6-dideoxy-D-glucose 3-dehydratase: rfbH (P8A22_08990).
Step 4: dTDP-4-oxo-2,3,6-trideoxy-D-glucose <=> dTDP-4-amino-2,3,4,6-tetradeoxy-D-glucose. Reaction R08931.
Step 5: dTDP-4-amino-2,3,4,6-tetradeoxy-D-glucose <=> dTDP-D-forosamine. Reaction R08932.

## Ergothioneine biosynthesis, bacteria, histidine => ergothioneine (module M01062, partly present)
Step 1: L-Glutamate + L-Cysteine => gamma-L-Glutamyl-L-cysteine. ATP + L-Glutamate + L-Cysteine <=> ADP + Orthophosphate + gamma-L-Glutamyl-L-cysteine (R00894, EC 6.3.2.2). Catalysed by glutamate---cysteine ligase: egtA (P8A22_02835).
Step 2: New starting compound: L-Histidine => Hercynine. L-Histidine + 3 S-Adenosyl-L-methionine + H+ <=> Hercynine + 3 S-Adenosyl-L-homocysteine (R01169, EC 2.1.1.44). Catalysed by L-histidine Nalpha-methyltransferase: egtD (P8A22_02850).
Step 3: gamma-L-Glutamyl-L-cysteine + Hercynine => gamma-L-Glutamyl-S-(hercyn-2-yl)-L-cysteine S-oxide. Hercynine + gamma-L-Glutamyl-L-cysteine + Oxygen <=> gamma-L-Glutamyl-S-(hercyn-2-yl)-L-cysteine S-oxide + H2O (R11013, EC 1.14.99.50). Catalysed by gamma-glutamyl hercynylcysteine S-oxide synthase: egtB (P8A22_02840).
Step 4: gamma-L-Glutamyl-S-(hercyn-2-yl)-L-cysteine S-oxide => S-(Hercyn-2-yl)-L-cysteine S-oxide. gamma-L-Glutamyl-S-(hercyn-2-yl)-L-cysteine S-oxide + H2O <=> S-(Hercyn-2-yl)-L-cysteine S-oxide + L-Glutamate (R11021, EC 3.5.1.118). Catalysed by gamma-glutamyl hercynylcysteine S-oxide hydrolase: egtC (P8A22_02845).
Step 5: S-(Hercyn-2-yl)-L-cysteine S-oxide => Ergothioneine. Reaction R11023.

## Phenylalanine biosynthesis, chorismate => phenylpyruvate => phenylalanine (module M00024, partly present)
Step 1: Chorismate <=> Prephenate (R01715, EC 5.4.99.5). Catalysed by chorismate mutase: aroH (P8A22_30700).
Step 2: Prephenate <=> Phenylpyruvate. Prephenate <=> Phenylpyruvate + H2O + CO2 (R01373, EC 4.2.1.51). Catalysed by prephenate dehydratase: pheA (P8A22_19230).
Step 3: Phenylpyruvate <=> L-Phenylalanine. Reaction R00694.

## Further reactions
* Malonyl-CoA <=> 3,5,7,9,11,13,15-Heptaoxo-hexadecanoyl-[acp]. 8 Malonyl-CoA + Acyl-carrier protein <=> 3,5,7,9,11,13,15-Heptaoxo-hexadecanoyl-[acp] + 8 CO2 + 8 CoA (R09258, EC 2.3.1.-). Catalysed by minimal PKS acyl carrier protein: P8A22_09035.
* 3,5,7,9,11,13,15-Heptaoxo-hexadecanoyl-[acp] <=> 7,9,12-Octaketide intermediate 1 (R09259). Catalysed by minimal PKS acyl carrier protein: P8A22_09035.
* 7,9,12-Octaketide intermediate 1 <=> 7,9,12-Octaketide intermediate 2. 7,9,12-Octaketide intermediate 1 + NADPH + H+ <=> 7,9,12-Octaketide intermediate 2 + NADP+ (R09262, EC 1.1.1.-). Catalysed by ketoreductase: fabG (P8A22_09030).
* Malonamoyl-[acyl-carrier protein] + Malonyl-CoA <=> 18-Carbamoyl-3,5,7,9,11,13,15,17-octaoxooctadecanoyl-[acp]. Malonamoyl-[acyl-carrier protein] + 8 Malonyl-CoA <=> 18-Carbamoyl-3,5,7,9,11,13,15,17-octaoxooctadecanoyl-[acp] + 8 CO2 + 8 CoA (R11516, EC 2.3.1.260). Catalysed by minimal PKS acyl carrier protein: P8A22_09035.
* 18-Carbamoyl-3,5,7,9,11,13,15,17-octaoxooctadecanoyl-[acp] <=> C-9 Reduced nonaketamide. 18-Carbamoyl-3,5,7,9,11,13,15,17-octaoxooctadecanoyl-[acp] + NADPH + H+ <=> C-9 Reduced nonaketamide + NADP+ (R06642, EC 1.1.1.-). Catalysed by ketoreductase: fabG.
* Malonyl-CoA <=> 3,5,7,9,11,13,15,17,19-Nonaoxo-eicosanoyl-[acp]. 10 Malonyl-CoA + Acyl-carrier protein <=> 3,5,7,9,11,13,15,17,19-Nonaoxo-eicosanoyl-[acp] + 10 CO2 + 10 CoA (R06643, EC 2.3.1.235, 2.3.1.-). Catalysed by minimal PKS acyl carrier protein: P8A22_09035.
* 7,9,12-Decaketide intermediate 1 <=> 7,9,12-Decaketide intermediate 2. 7,9,12-Decaketide intermediate 1 + NADPH + H+ <=> 7,9,12-Decaketide intermediate 2 + NADP+ (R09263, EC 1.1.1.-). Catalysed by ketoreductase: fabG.
* Acetyl-CoA <=> Acetoacetyl-CoA. 2 Acetyl-CoA <=> CoA + Acetoacetyl-CoA (R00238, EC 2.3.1.9). Catalysed by acetyl-CoA C-acetyltransferase: P8A22_04280, P8A22_07185, P8A22_11805, P8A22_22600, P8A22_23795, P8A22_27450, P8A22_33555, P8A22_36865.
* trans-Anhydromevalonate 5-phosphate <=> Isopentenyl phosphate. trans-Anhydromevalonate 5-phosphate <=> Isopentenyl phosphate + CO2 (R12895, EC 4.1.1.126). Catalysed by flavin prenyltransferase: P8A22_22550.
* Glycine <=> L-Serine. 5,10-Methylenetetrahydrofolate + Glycine + H2O <=> Tetrahydrofolate + L-Serine (R00945, EC 2.1.2.1). Catalysed by glycine hydroxymethyltransferase: glyA (P8A22_11260), glyA (P8A22_11975).
* Glycine <=> Ammonia. Glycine + Tetrahydrofolate + NAD+ <=> 5,10-Methylenetetrahydrofolate + Ammonia + CO2 + NADH + H+ (R01221, EC 1.4.1.27). Catalysed by glycine cleavage system P protein (glycine dehydrogenase): gcvP (P8A22_33210); dihydrolipoyl dehydrogenase: lpdA (P8A22_28335); glycine cleavage system T protein (aminomethyltransferase): gcvT (P8A22_11250); glycine cleavage system H protein: gcvH (P8A22_11255).
* Demethylmenaquinol <=> Menaquinol. Demethylmenaquinol + S-Adenosyl-L-methionine <=> Menaquinol + S-Adenosyl-L-homocysteine (R09736, EC 2.1.1.163). Catalysed by demethylmenaquinone methyltransferase / 2-methoxy-6-polyprenyl-1,4-benzoquinol methylase: P8A22_16230.
* 4-Hydroxybenzoate + all-trans-Polyprenyl diphosphate <=> 4-Hydroxy-3-polyprenylbenzoate. all-trans-Polyprenyl diphosphate + 4-Hydroxybenzoate <=> 4-Hydroxy-3-polyprenylbenzoate + Diphosphate (R05000, EC 2.5.1.39). Catalysed by 4-hydroxybenzoate polyprenyltransferase: mqnP (P8A22_22540).
* 4-Hydroxy-3-polyprenylbenzoate <=> 2-Polyprenylphenol. 2-Polyprenylphenol + CO2 <=> 4-Hydroxy-3-polyprenylbenzoate (R04985, EC 4.1.1.98). Catalysed by flavin prenyltransferase: P8A22_22550.
* 2-Methoxy-6-all-trans-polyprenyl-1,4-benzoquinol <=> 5-Methoxy-2-methyl-3-(all-trans-polyprenyl)benzene-1,4-diol. S-Adenosyl-L-methionine + 2-Methoxy-6-all-trans-polyprenyl-1,4-benzoquinol <=> S-Adenosyl-L-homocysteine + 5-Methoxy-2-methyl-3-(all-trans-polyprenyl)benzene-1,4-diol (R09737, EC 2.1.1.201). Catalysed by demethylmenaquinone methyltransferase / 2-methoxy-6-polyprenyl-1,4-benzoquinol methylase: P8A22_16230.
* Pretetramid <=> 6-Methylpretetramide. S-Adenosyl-L-methionine + Pretetramid <=> S-Adenosyl-L-homocysteine + 6-Methylpretetramide (R09189, EC 2.1.1.-). Catalysed by C-methyltransferase: P8A22_36835.
* 3,4-Dihydroxy-L-phenylalanine <=> 4,5-seco-Dopa. 3,4-Dihydroxy-L-phenylalanine + Oxygen <=> 4,5-seco-Dopa (R08836, EC 1.13.11.-). Catalysed by 4,5-DOPA dioxygenase extradiol: P8A22_36635.
* D-Fructose 6-phosphate <=> D-Mannose 6-phosphate. D-Mannose 6-phosphate <=> D-Fructose 6-phosphate (R00772, EC 5.3.1.8). Catalysed by mannose-6-phosphate isomerase: manA (P8A22_24120).
* Anthraniloyl-CoA <=> 2-Methylquinolin-4-ol. Anthraniloyl-CoA + 2 Malonyl-CoA <=> 2-Methylquinolin-4-ol + 3 CO2 + 3 CoA (R12049, EC 2.3.1.-). Catalysed by acyl carrier protein: P8A22_27105.
* Indoleglycerol phosphate <=> Indole. Indoleglycerol phosphate <=> Indole + D-Glyceraldehyde 3-phosphate (R02340, EC 4.2.1.20). Catalysed by tryptophan synthase alpha chain: trpA; tryptophan synthase beta chain: trpB.
